# Cardiolipin Biosynthesis CL(16:0/18:0/18:1(11Z)/18:1(9Z)) (PW012592)

Organism: Saccharomyces cerevisiae S288C
Source: YMDB

## Proteins
Probable 1-acyl-sn-glycerol-3-phosphate acyltransferase (SLC1, YDL052C, P33333); Glycerol-3-phosphate O-acyltransferase 1 (GPT1, YBL011W, P32784); Glycerol-3-phosphate O-acyltransferase 2 (GPT2, YKR067W, P36148); Lysophospholipid acyltransferase (ALE1, YOR175C, Q08548); CDP-diacylglycerol--glycerol-3-phosphate 3-phosphatidyltransferase (PGS1, YCL004W, P25578); Phosphatidate cytidylyltransferase (CDS1, YBR029C, P38221); Cardiolipin synthase (CRD1, YDL142C, Q07560); Lipase 5 (TGL5, YOR081C, Q12043); Lipase 4 (TGL4, YKR089C, P36165); Phosphatidylglycerophosphatase GEP4, mitochondrial (GEP4, YHR100C, P38812); Taz1p (N1NWI7); Cld1p (N1P9W4); Mitochondrial distribution and morphology protein 35 (MDM35, YKL053C-A, O60200); Mitochondrial distribution and morphology protein 10 (MDM10, YAL010C, P18409); Maintenance of mitochondrial morphology protein 1 (MMM1, YLL006W, P41800); Mitochondrial distribution and morphology protein 34 (MDM34, YGL219C, P53083); Phosphatidate cytidylyltransferase, mitochondrial (TAM41, YGR046W, P53230); Protein UPS1, mitochondrial (UPS1, YLR193C, Q05776); Lysophosphatidic acid:oleoyl-CoA acyltransferase 1 (LOA1, YPR139C, Q06508); Mitochondrial distribution and morphology protein 12 (MDM12, YOL009C, Q92328)

## Metabolites
Coenzyme A; Glycerol 3-phosphate; Pyrophosphate; LPA(16:0/0:0); Cytidine triphosphate; Palmityl-CoA; Dihydroxyacetone phosphate; Cytidine monophosphate; NADPH; NADP; hexadec-2-enoyl-CoA; palmitoyl-CoA; hydron; water; phosphate; PA(16:0/16:1(9Z)); CL(16:0/18:0/18:1(11Z)/18:1(9Z)); 1-MLCL(0:0/16:0/16:0/16:0); 2-MLCL(16:0/16:0/16:0/0:0); CDP-DG(16:0/18:0); CDP-DG(18:1(11Z)/18:1(9Z)); PA(16:0/18:0); PGP(16:0/18:0); PG(16:0/18:0); Glycerone phosphate

## Reactions of these enzymes among the pathway's metabolites
1. PA(16:0/18:0) + Hydrogen Ion + Cytidine triphosphate => Pyrophosphate + CDP-DG(16:0/18:0); enzyme: Phosphatidate cytidylyltransferase (CDS1), Phosphatidate cytidylyltransferase, mitochondrial (TAM41)
2. CDP-DG(16:0/18:0) + Glycerol 3-phosphate => PGP(16:0/18:0) + Hydrogen Ion + Cytidine monophosphate; enzyme: CDP-diacylglycerol--glycerol-3-phosphate 3-phosphatidyltransferase (PGS1)
3. PGP(16:0/18:0) + Water => Phosphate + PG(16:0/18:0); enzyme: Phosphatidylglycerophosphatase GEP4, mitochondrial (GEP4)
4. PG(16:0/18:0) + CDP-DG(18:1(11Z)/18:1(9Z)) => Cytidine monophosphate + Hydrogen Ion + CL(16:0/18:0/18:1(11Z)/18:1(9Z)); enzyme: Cardiolipin synthase (CRD1)
5. CL(16:0/18:0/18:1(11Z)/18:1(9Z)) => 1-MLCL(0:0/16:0/16:0/16:0); enzyme: Cld1p (N1P9W4)
6. 2-MLCL(16:0/16:0/16:0/0:0) => CL(16:0/18:0/18:1(11Z)/18:1(9Z)); enzyme: Taz1p (N1NWI7)